Enterobacter-Hormaechei (paromita98/RECONSTRUCTION-OF-GENOME-SCALE-METABOLIC-MODEL): sucrose degradation VII (sucrose 3-dehydrogenase)
Organism: Enterobacter hormaechei
3 reactions and 2 genes.

1. ATP:D-fructose 6-phosphotransferase (rxn00547_c0), EC 2.7.1.4
   ATP + D-Fructose => H+ + ADP + D-fructose-6-phosphate  (cytosol)
   Genes: NZ_CP035385_1_2405723_2404830 or NZ_CP035385_1_976570_977472

2. ATP:D-fructose 6-phosphotransferase (rxn15081_c0), EC 2.7.1.4
   ATP + D-Fructose => H+ + ADP + 6-O-phosphonato-beta-D-fructofuranose  (cytosol)
   Genes: NZ_CP035385_1_2405723_2404830 or NZ_CP035385_1_976570_977472

3. ATP:D-fructose 6-phosphotransferase (rxn15435_c0), EC 2.7.1.4
   ATP + FRUCTOSE => H+ + ADP + 6-O-phosphonato-beta-D-fructofuranose  (cytosol)
   Genes: NZ_CP035385_1_2405723_2404830 or NZ_CP035385_1_976570_977472

Genes: NZ_CP035385_1_2405723_2404830, NZ_CP035385_1_976570_977472